Vitamin B6 metabolism in Bacteroides thetaiotaomicron
Subsystem of 818.23 (emmamglass/PATHGENN), a genome-scale metabolic model of Bacteroides thetaiotaomicron. It holds 13 reactions and 10 genes.
The model file names no subsystems; reactions are grouped by the subsystem or pathway that their identifiers have in BiGG, VMH, KEGG or MetaCyc, so a group may be only a fragment of its pathway.
Gene identifiers with a prefix, such as elm:ELI_2115, appear to be sequence matches in KEGG and can belong to other species.

1. Pyridoxine:oxygen oxidoreductase (deaminating) (rxn01252_c), EC 1.1.3.12, 1.4.3.5
   Pyridoxol + O2 -> Pyridoxal + H2O2  (cytosol)
   Genes: elm:ELI_2115 or clj:CLJU_c32260 or bth:BT_1577

2. Rxnbwi-11.D (rxn38691_c), EC 2.7.1.35
   ATP + Pyridoxal <-> ADP + Pyridoxal phosphate + H+  (cytosol)
   Genes: bth:BT_4458

3. Pyridoxamine:oxygen oxidoreductase (deaminating) (rxn01251_c), EC 1.4.3.5
   PM + H2O + O2 -> NH3 + H2O2 + Pyridoxal  (cytosol)
   Genes: elm:ELI_2115 or clj:CLJU_c32260 or bth:BT_1577

4. 4-phospho-D-erythronate:NAD+ 2-oxidoreductase (rxn02939_c), EC 1.1.1.290
   4-Phosphoerythronate + NAD <-> 2-Oxo-3-hydroxy-4-phosphobutanoate + NADH + H+  (cytosol)
   Genes: bth:BT_3361

5. O-Phospho-4-hydroxy-L-threonine:2-oxoglutarate aminotransferase (rxn03445_c), EC 2.6.1.52
   4-(Phosphonooxy)-threonine + 2-Oxoglutarate <-> L-Glutamate + 2-Oxo-3-hydroxy-4-phosphobutanoate  (cytosol)
   Genes: bth:BT_1153

6. NAD-dependent threonine 4-phosphate dehydrogenase (rxn03951_c), EC 1.1.1.262
   4-(Phosphonooxy)-threonine + NAD <-> 2-Amino-3-oxo-4-phosphonooxybutyrate + NADH + H+  (cytosol)
   Genes: bth:BT_4374

7. rxn05116 (rxn05116_c)
   H+ + 2-Amino-3-oxo-4-phosphonooxybutyrate -> CO2 + 3-Amino-2-oxopropyl phosphate  (cytosol)
   Genes: bth:BT_4374

8. pyridoxine 5'-phosphate synthase (rxn04070_c), EC 2.6.99.2
   3-Amino-2-oxopropyl phosphate + 1-deoxy-D-xylulose5-phosphate -> Pyridoxine phosphate + 2 H2O + Phosphate + H+  (cytosol)
   Genes: btho:Btheta7330_00511 or tav:G4V39_10210

9. 1.4.3.5 (Plastidal) (rxn38693_c)
   O2 + Pyridoxine phosphate -> Pyridoxal phosphate + H2O2  (cytosol)
   Genes: elm:ELI_2115 or clj:CLJU_c32260 or bth:BT_1577

10. 2.7.1.35 (Plastidal) (rxn38692_c), EC 2.7.1.-
   ATP + Pyridoxol <-> ADP + H+ + Pyridoxine phosphate  (cytosol)
   Genes: bth:BT_4458

11. 2.7.1.35 (Plastidal) (rxn38694_c)
   ATP + PM <-> ADP + H+ + Pyridoxamine phosphate  (cytosol)
   Genes: bth:BT_4458

12. 1.4.3.5 (Plastidal) (rxn31960_c)
   Pyridoxamine phosphate + H2O + O2 -> NH3 + Pyridoxal phosphate + H2O2  (cytosol)
   Genes: elm:ELI_2115 or clj:CLJU_c32260 or bth:BT_1577

13. O-Phospho-4-hydroxy-L-threonine phospho-lyase (adding water) (rxn03446_c), EC 4.2.3.1
   H2O + 4-(Phosphonooxy)-threonine -> 4-Hydroxy-L-threonine + Phosphate  (cytosol)
   Genes: btho:Btheta7330_00690

Genes: btho:Btheta7330_00511, tav:G4V39_10210, elm:ELI_2115, clj:CLJU_c32260, bth:BT_1577, bth:BT_3361, bth:BT_4374, bth:BT_4458, btho:Btheta7330_00690, bth:BT_1153